A KEGG organism pathway
Organism: Homarus americanus (American lobster) (Eukaryotes > Animals > other Arthropods > Crustaceans) (part 2 of 2)
The steps and any description are KEGG's general ones. This genome's genes are matched to them by orthology.

[Further reactions]
* Phosphatidate <=> 1-Acyl-sn-glycerol 3-phosphate. Phosphatidate + CoA <=> 1-Acyl-sn-glycerol 3-phosphate + Acyl-CoA (R02241, EC 2.3.1.51). Catalysed by lysophosphatidate acyltransferase: 121868714; lysocardiolipin and lysophospholipid acyltransferase: 121867150; lysophospholipid acyltransferase 1/2: oys (121869103); lysophosphatidic acid acyltransferase / lysophosphatidylinositol acyltransferase: 121867613; lysophosphatidiate acyltransferase: 121861162.
* 1,2-Diacyl-sn-glycerol <=> Phosphatidate. ATP + 1,2-Diacyl-sn-glycerol <=> ADP + Phosphatidate (R02240, EC 2.7.1.107). Catalysed by diacylglycerol kinase (ATP): Dgk (121860600), 121862272, 121864180, 121871815, Dgkepsilon (121878392).
* Links Triacylglycerol and 1,2-Diacyl-sn-glycerol. Triacylglycerol + CoA <=> 1,2-Diacyl-sn-glycerol + Acyl-CoA (R02251, EC 2.3.1.20). Catalysed by diacylglycerol O-acyltransferase 1: mdy (121872706).
* Phosphatidylcholine <=> (9Z,12Z,15Z)-Octadecatrienoic acid. Phosphatidylcholine + H2O <=> 1-Acyl-sn-glycero-3-phosphocholine + (9Z,12Z,15Z)-Octadecatrienoic acid (R07859, EC 3.1.1.4). Catalysed by secretory phospholipase A2: 121855846, 121860832, 121866374, 121867107, 121870065, 121870240, 121870819; cytosolic phospholipase A2: 121854357; calcium-independent phospholipase A2: iPLA2-VIA (121859539), 121871842.
* Phosphatidylethanolamine <=> 1,2-Diacyl-sn-glycerol. Phosphatidylethanolamine + H2O <=> 1,2-Diacyl-sn-glycerol + Ethanolamine phosphate (R02052, EC 3.1.4.62). Catalysed by sphingomyelin synthase / ceramide phosphoethanolamine synthase / phosphatidylethanolamine phospholipase C: 121867847; ceramide phosphoethanolamine synthase / phosphatidylethanolamine phospholipase C: 121867588.
* Phosphatidylethanolamine <=> 1,2-Diacyl-sn-glycerol. CDP-ethanolamine + 1,2-Diacyl-sn-glycerol <=> CMP + Phosphatidylethanolamine (R02057, EC 2.7.8.1). Catalysed by ethanolaminephosphotransferase: 121866942, bbc (121877873).
* Phosphatidylserine <=> Phosphatidylethanolamine. Phosphatidylethanolamine + L-Serine <=> Phosphatidylserine + Ethanolamine (R07376, EC 2.7.8.29). Catalysed by phosphatidylserine synthase 2: 121868701.
* ADP <=> ATP. ATP + NDP <=> ADP + Nucleoside triphosphate (R00331, EC 2.7.4.6). Catalysed by nucleoside-diphosphate kinase: 121853170, nmdyn-D7 (121869302), 121870000, 121875207.
* L-Ornithine <=> L-Glutamate 5-semialdehyde. L-Ornithine + 2-Oxoglutarate <=> L-Glutamate 5-semialdehyde + L-Glutamate (R00667, EC 2.6.1.13). Catalysed by ornithine--oxo-acid transaminase: Oat (121871889).
* L-Glutamate 5-semialdehyde <=> L-Glutamyl 5-phosphate. L-Glutamate 5-semialdehyde + Orthophosphate + NADP+ <=> L-Glutamyl 5-phosphate + NADPH + H+ (R03313, EC 1.2.1.41). Catalysed by delta-1-pyrroline-5-carboxylate synthetase: P5CS.
* L-Ornithine <=> Putrescine. L-Ornithine <=> Putrescine + CO2 (R00670, EC 4.1.1.17). Catalysed by ornithine decarboxylase: 121854810.
* S-Adenosylmethioninamine + Putrescine <=> Spermidine. S-Adenosylmethioninamine + Putrescine <=> 5'-Methylthioadenosine + Spermidine (R01920, EC 2.5.1.16). Catalysed by spermidine synthase: SpdS (121867774).
* sn-Glycerol 3-phosphate <=> Glycerone phosphate. sn-Glycerol 3-phosphate + NAD+ <=> Glycerone phosphate + NADH + H+ (R00842, EC 1.1.1.8). Catalysed by glycerol-3-phosphate dehydrogenase (NAD+): Gpdh1 (121874554).
* sn-Glycerol 3-phosphate <=> Glycerone phosphate. sn-Glycerol 3-phosphate + FAD <=> Glycerone phosphate + FADH2 (R00848, EC 1.1.5.3). Catalysed by glycerol-3-phosphate dehydrogenase: Gpo1 (121875640).
* sn-Glycerol 3-phosphate <=> 1-Acyl-sn-glycerol 3-phosphate. sn-Glycerol 3-phosphate + Acyl-CoA <=> 1-Acyl-sn-glycerol 3-phosphate + CoA (R00851, EC 2.3.1.15). Catalysed by glycerol-3-phosphate O-acyltransferase 1/2: mino (121854787); glycerol-3-phosphate O-acyltransferase 3/4: Gpat4 (121857715), 121862243, 121862244, 121862304.
* D-Ribulose 5-phosphate <=> D-Xylulose 5-phosphate (R01529, EC 5.1.3.1). Catalysed by ribulose-phosphate 3-epimerase: Rpe (121875314).
* 4-Hydroxy-3-polyprenylbenzoate <=> 3,4-Dihydroxy-5-polyprenylbenzoate. 4-Hydroxy-3-polyprenylbenzoate + 2 Reduced [2Fe-2S] ferredoxin + Oxygen + 2 H+ <=> 3,4-Dihydroxy-5-polyprenylbenzoate + 2 Oxidized [2Fe-2S] ferredoxin + H2O (R08770, EC 1.14.15.45). Catalysed by 4-hydroxy-3-polyprenylbenzoate 5-hydroxylase / 2-methoxy-6-polyprenylphenol 4-hydroxylase: 121864185, 121872763.
* 3,4-Dihydroxy-5-polyprenylbenzoate <=> 3-Methoxy-4-hydroxy-5-polyprenylbenzoate. 3,4-Dihydroxy-5-polyprenylbenzoate + S-Adenosyl-L-methionine <=> 3-Methoxy-4-hydroxy-5-polyprenylbenzoate + S-Adenosyl-L-homocysteine (R08771, EC 2.1.1.114). Catalysed by polyprenyldihydroxybenzoate methyltransferase / 3-demethylubiquinol 3-O-methyltransferase: Coq3 (121862891).
* 3-Methoxy-4-hydroxy-5-polyprenylbenzoate <=> 2-Polyprenyl-6-methoxyphenol. 3-Methoxy-4-hydroxy-5-polyprenylbenzoate <=> 2-Polyprenyl-6-methoxyphenol + CO2 (R08772, EC 4.1.1.130). Catalysed by 4-hydroxy-3-methoxy-5-polyprenylbenzoate decarboxylase: Coq4 (121872283).
* 2-Polyprenyl-6-methoxyphenol <=> 2-Polyprenyl-6-methoxy-1,4-benzoquinone. 2-Polyprenyl-6-methoxyphenol + Oxygen <=> 2-Polyprenyl-6-methoxy-1,4-benzoquinone + H2O (R08773, EC 1.14.13.-). Catalysed by 4-hydroxy-3-polyprenylbenzoate 5-hydroxylase / 2-methoxy-6-polyprenylphenol 4-hydroxylase: 121864185, 121872763.
* 2-Polyprenyl-6-methoxy-1,4-benzoquinone <=> 2-Polyprenyl-3-methyl-6-methoxy-1,4-benzoquinone. 2-Polyprenyl-6-methoxy-1,4-benzoquinone + S-Adenosyl-L-methionine <=> 2-Polyprenyl-3-methyl-6-methoxy-1,4-benzoquinone + S-Adenosyl-L-homocysteine (R08774). Catalysed by 2-methoxy-6-polyprenyl-1,4-benzoquinol methylase: Coq5.
* 2-Polyprenyl-3-methyl-6-methoxy-1,4-benzoquinone <=> 2-Polyprenyl-3-methyl-5-hydroxy-6-methoxy-1,4-benzoquinone. 2-Polyprenyl-3-methyl-6-methoxy-1,4-benzoquinone + Reduced acceptor + Oxygen <=> 2-Polyprenyl-3-methyl-5-hydroxy-6-methoxy-1,4-benzoquinone + Acceptor + H2O (R08775, EC 1.14.13.-). Catalysed by 3-demethoxyubiquinol 3-hydroxylase: Coq7.
* 2-Polyprenyl-3-methyl-5-hydroxy-6-methoxy-1,4-benzoquinone <=> Ubiquinone. 2-Polyprenyl-3-methyl-5-hydroxy-6-methoxy-1,4-benzoquinone + S-Adenosyl-L-methionine <=> Ubiquinone + S-Adenosyl-L-homocysteine (R08781, EC 2.1.1.64). Catalysed by polyprenyldihydroxybenzoate methyltransferase / 3-demethylubiquinol 3-O-methyltransferase: Coq3.
* 2-Polyprenyl-3-methyl-6-methoxy-1,4-benzoquinone <=> 2-Polyprenyl-3-methyl-5-hydroxy-6-methoxy-1,4-benzoquinone. 2-Polyprenyl-3-methyl-6-methoxy-1,4-benzoquinone + NADH + Oxygen <=> 2-Polyprenyl-3-methyl-5-hydroxy-6-methoxy-1,4-benzoquinone + NAD+ + H2O (R13408, EC 1.14.13.253). Catalysed by 3-demethoxyubiquinone 3-hydroxylase (NADH): Coq7.
* D-Fructose 6-phosphate <=> D-Fructose 1,6-bisphosphate. ATP + D-Fructose 6-phosphate <=> ADP + D-Fructose 1,6-bisphosphate (R00756, EC 2.7.1.11). Catalysed by 6-phosphofructokinase 1: Pfk (121872551).
* D-Fructose 1,6-bisphosphate <=> Glycerone phosphate + D-Glyceraldehyde 3-phosphate (R01068, EC 4.1.2.13). Catalysed by fructose-bisphosphate aldolase, class I: Ald1 (121872889).
* D-Glyceraldehyde 3-phosphate <=> Glycerone phosphate (R01015, EC 5.3.1.1). Catalysed by triosephosphate isomerase (TIM): 121859974, 121859982, 121868499, 121868577, 121868586.
* D-Glyceraldehyde 3-phosphate <=> 3-Phospho-D-glyceroyl phosphate. D-Glyceraldehyde 3-phosphate + Orthophosphate + NAD+ <=> 3-Phospho-D-glyceroyl phosphate + NADH + H+ (R01061, EC 1.2.1.12). Catalysed by glyceraldehyde 3-phosphate dehydrogenase (phosphorylating): 121859928.
* D-Glyceraldehyde 3-phosphate + D-Fructose 6-phosphate <=> D-Erythrose 4-phosphate + D-Xylulose 5-phosphate. D-Fructose 6-phosphate + D-Glyceraldehyde 3-phosphate <=> D-Erythrose 4-phosphate + D-Xylulose 5-phosphate (R01067, EC 2.2.1.1). Catalysed by transketolase: 121862271.
* D-Glyceraldehyde 3-phosphate + Sedoheptulose 7-phosphate <=> D-Xylulose 5-phosphate + D-Ribose 5-phosphate. Sedoheptulose 7-phosphate + D-Glyceraldehyde 3-phosphate <=> D-Ribose 5-phosphate + D-Xylulose 5-phosphate (R01641, EC 2.2.1.1). Catalysed by transketolase: 121862271.
* D-Ribose 5-phosphate <=> 5-Phospho-alpha-D-ribose 1-diphosphate. ATP + D-Ribose 5-phosphate <=> AMP + 5-Phospho-alpha-D-ribose 1-diphosphate (R01049, EC 2.7.6.1). Catalysed by ribose-phosphate pyrophosphokinase: Prps (121870354).
* D-Ribose 5-phosphate <=> D-Ribulose 5-phosphate (R01056, EC 5.3.1.6). Catalysed by ribose 5-phosphate isomerase A: Rpi (121879589).
* D-Glyceraldehyde 3-phosphate + Sedoheptulose 7-phosphate <=> D-Erythrose 4-phosphate + D-Fructose 6-phosphate. Sedoheptulose 7-phosphate + D-Glyceraldehyde 3-phosphate <=> D-Erythrose 4-phosphate + D-Fructose 6-phosphate (R08575, EC 2.2.1.2). Catalysed by transaldolase: Taldo (121856837).
* D-Fructose 6-phosphate <=> D-Fructose 1,6-bisphosphate. D-Fructose 1,6-bisphosphate + H2O <=> D-Fructose 6-phosphate + Orthophosphate (R00762, EC 3.1.3.11). Catalysed by fructose-1,6-bisphosphatase I: fbp (121877241).
* L-2-Aminoadipate <=> 2-Oxoadipate. L-2-Aminoadipate + 2-Oxoglutarate <=> 2-Oxoadipate + L-Glutamate (R01939, EC 2.6.1.39). Catalysed by kynurenine/2-aminoadipate aminotransferase: 121854433, 121855501, 121863974, 121870390, 121878546.
* 2-Oxoadipate <=> Glutaryl-CoA. 2-Oxoadipate + CoA + NAD+ <=> Glutaryl-CoA + CO2 + NADH + H+ (R01933, EC 1.2.1.-). Catalysed by dihydrolipoyl dehydrogenase: 121858271; 2-oxoglutarate dehydrogenase E2 component (dihydrolipoamide succinyltransferase): 121856335; 2-oxoadipate dehydrogenase E1 component: 121863460.
* Glutaryl-CoA <=> Crotonoyl-CoA. Glutaryl-CoA + Electron-transferring flavoprotein <=> Crotonoyl-CoA + Reduced electron-transferring flavoprotein + CO2 (R02488, EC 1.3.8.6). Catalysed by glutaryl-CoA dehydrogenase: 121876719.
* L-2-Aminoadipate 6-semialdehyde <=> N6-(L-1,3-Dicarboxypropyl)-L-lysine. N6-(L-1,3-Dicarboxypropyl)-L-lysine + NAD+ + H2O <=> L-Glutamate + L-2-Aminoadipate 6-semialdehyde + NADH + H+ (R02313, EC 1.5.1.9). Catalysed by alpha-aminoadipic semialdehyde synthase: LKRSDH (121854523).
* N6-(L-1,3-Dicarboxypropyl)-L-lysine <=> L-Lysine. N6-(L-1,3-Dicarboxypropyl)-L-lysine + NADP+ + H2O <=> L-Lysine + 2-Oxoglutarate + NADPH + H+ (R00716, EC 1.5.1.8). Catalysed by alpha-aminoadipic semialdehyde synthase: LKRSDH.
* L-2-Aminoadipate <=> L-2-Aminoadipate 6-semialdehyde. L-2-Aminoadipate 6-semialdehyde + NAD+ + H2O <=> L-2-Aminoadipate + NADH + H+ (R03102, EC 1.2.1.31). Catalysed by aldehyde dehydrogenase family 7 member A1: Aldh7A1.
* L-2-Aminoadipate <=> L-2-Aminoadipate 6-semialdehyde. L-2-Aminoadipate 6-semialdehyde + NADP+ + H2O <=> L-2-Aminoadipate + NADPH + H+ (R03103, EC 1.2.1.31). Catalysed by aldehyde dehydrogenase family 7 member A1: Aldh7A1.
* S-Adenosyl-L-methionine <=> S-Adenosylmethioninamine. S-Adenosyl-L-methionine + H+ <=> S-Adenosylmethioninamine + CO2 (R00178, EC 4.1.1.50). Catalysed by S-adenosylmethionine decarboxylase: SamDC (121856049).
* L-Arginine <=> Urea + L-Ornithine. L-Arginine + H2O <=> L-Ornithine + Urea (R00551, EC 3.5.3.1). Catalysed by arginase: 121865738.
* L-Arginine <=> L-Citrulline. 2 L-Arginine + 4 Oxygen + 3 NADPH + 3 H+ <=> 2 Nitric oxide + 2 L-Citrulline + 3 NADP+ + 4 H2O (R00557, EC 1.14.13.39). Catalysed by nitric-oxide synthase, brain: Nos (121863979).
* Propanoyl-CoA <=> (S)-Methylmalonyl-CoA. ATP + Propanoyl-CoA + HCO3- <=> ADP + Orthophosphate + (S)-Methylmalonyl-CoA (R01859, EC 6.4.1.3). Catalysed by propionyl-CoA carboxylase alpha subunit: 121867209; propionyl-CoA carboxylase beta subunit: 121867268.
* Isocitrate <=> 2-Oxoglutarate. Isocitrate + NAD+ <=> 2-Oxoglutarate + CO2 + NADH + H+ (R00709, EC 1.1.1.41). Catalysed by isocitrate dehydrogenase (NAD+): Idh3g (121865071), Idh3b (121865978), Idh3a (121878070).
* Isocitrate <=> Oxalosuccinate. Isocitrate + NADP+ <=> Oxalosuccinate + NADPH + H+ (R01899, EC 1.1.1.42). Catalysed by isocitrate dehydrogenase: 121860402, Idh (121880047).
* Oxalosuccinate <=> 2-Oxoglutarate. Oxalosuccinate <=> 2-Oxoglutarate + CO2 (R00268, EC 1.1.1.42). Catalysed by isocitrate dehydrogenase: 121860402, Idh.
* (S)-Malate <=> Fumarate. (S)-Malate <=> Fumarate + H2O (R01082, EC 4.2.1.2). Catalysed by fumarate hydratase, class II: 121878027.
* D-Glucose 1-phosphate <=> alpha-D-Glucose 6-phosphate (R00959, EC 5.4.2.2). Catalysed by phosphoglucomutase: Pgm1 (121876585); phosphoglucomutase / phosphopentomutase: Pgm2a (121859262).
* alpha-D-Glucose 6-phosphate <=> beta-D-Glucose 6-phosphate (R02739, EC 5.1.3.15, 5.3.1.9). Catalysed by glucose-6-phosphate 1-epimerase: 121877413; glucose-6-phosphate isomerase: Pgi (121859732), 121864133.
* beta-D-Glucose 6-phosphate <=> D-Glucono-1,5-lactone 6-phosphate. beta-D-Glucose 6-phosphate + NADP+ <=> D-Glucono-1,5-lactone 6-phosphate + NADPH + H+ (R02736, EC 1.1.1.363, 1.1.1.49). Catalysed by glucose-6-phosphate 1-dehydrogenase: 121860973.
* D-Glucono-1,5-lactone 6-phosphate <=> 6-Phospho-D-gluconate. D-Glucono-1,5-lactone 6-phosphate + H2O <=> 6-Phospho-D-gluconate (R02035, EC 3.1.1.31). Catalysed by 6-phosphogluconolactonase: 121863079.
* 6-Phospho-D-gluconate <=> D-Ribulose 5-phosphate. 6-Phospho-D-gluconate + NADP+ <=> D-Ribulose 5-phosphate + CO2 + NADPH + H+ (R01528, EC 1.1.1.44). Catalysed by 6-phosphogluconate dehydrogenase: Pgd (121862093).
* 6-Phospho-D-gluconate <=> D-Ribulose 5-phosphate. 6-Phospho-D-gluconate + NAD+ <=> D-Ribulose 5-phosphate + CO2 + NADH + H+ (R10221, EC 1.1.1.343). Catalysed by 6-phosphogluconate dehydrogenase: Pgd.
* beta-D-Glucose 6-phosphate <=> D-Glucono-1,5-lactone 6-phosphate. beta-D-Glucose 6-phosphate + NAD+ <=> D-Glucono-1,5-lactone 6-phosphate + NADH + H+ (R10907, EC 1.1.1.363). Catalysed by glucose-6-phosphate 1-dehydrogenase: 121860973.
* alpha-D-Glucose 6-phosphate <=> beta-D-Fructose 6-phosphate (R02740, EC 5.3.1.9). Catalysed by glucose-6-phosphate isomerase: Pgi, 121864133.
* alpha-D-Glucose 6-phosphate <=> D-Fructose 6-phosphate (R13199, EC 5.3.1.9). Catalysed by glucose-6-phosphate isomerase: Pgi, 121864133.
* D-Glucose 1-phosphate <=> D-Glucose 6-phosphate (R08639, EC 5.4.2.2). Catalysed by phosphoglucomutase: Pgm1.
* D-Glucose 6-phosphate <=> D-Glucose. ATP + D-Glucose <=> ADP + D-Glucose 6-phosphate (R00299, EC 2.7.1.1). Catalysed by hexokinase: 121858699, Hex-A (121859499).
* D-Glucono-1,5-lactone <=> D-Gluconic acid. D-Glucono-1,5-lactone + H2O <=> D-Gluconic acid (R01519, EC 3.1.1.17). Catalysed by gluconolactonase: 121865174, 121874311, 121880125.
* D-Glucose 6-phosphate <=> D-Glucose. D-Glucose 6-phosphate + H2O <=> D-Glucose + Orthophosphate (R00303, EC 3.1.3.9). Catalysed by glucose-6-phosphatase: 121862852, 121873555.
* D-Glucose 6-phosphate <=> D-Fructose 6-phosphate (R00771, EC 5.3.1.9). Catalysed by glucose-6-phosphate isomerase: Pgi, 121864133.
* D-Glucose 6-phosphate <=> 1D-myo-Inositol 3-phosphate (R07324, EC 5.5.1.4). Catalysed by myo-inositol-1-phosphate synthase: Inos (121863835).
* 1D-myo-Inositol 3-phosphate <=> myo-Inositol. 1D-myo-Inositol 3-phosphate + H2O <=> myo-Inositol + Orthophosphate (R01187, EC 3.1.3.25). Catalysed by myo-inositol-1(or 4)-monophosphatase: 121865172.
* Starch <=> D-Glucose 1-phosphate. Starch + Orthophosphate <=> Amylose + D-Glucose 1-phosphate (R02111, EC 2.4.1.1). Catalysed by glycogen phosphorylase: 121854383.
* Starch <=> Maltose + Dextrin. Starch <=> Dextrin + Maltose (R02112, EC 3.2.1.1). Catalysed by alpha-amylase: 121856841, 121858578, 121864899, 121865355.
* Maltodextrin <=> Maltose. Maltodextrin + H2O <=> Maltose (R11262, EC 3.2.1.1). Catalysed by alpha-amylase: 121856841, 121858578, 121864899, 121865355.
* alpha,alpha-Trehalose <=> D-Glucose. alpha,alpha-Trehalose + H2O <=> 2 D-Glucose (R00010, EC 3.2.1.28). Catalysed by alpha,alpha-trehalase: 121863573, 121876531.
* Succinate <=> Succinyl-CoA. GTP + Succinate + CoA <=> GDP + Orthophosphate + Succinyl-CoA (R00432, EC 6.2.1.4). Catalysed by succinyl-CoA synthetase alpha subunit: Scsalpha1 (121872875); succinyl-CoA synthetase beta subunit: ScsbetaA (121856932), ScsbetaG (121860976).
* Succinate <=> Succinyl-CoA. ITP + Succinate + CoA <=> IDP + Orthophosphate + Succinyl-CoA (R00727, EC 6.2.1.4). Catalysed by succinyl-CoA synthetase alpha subunit: Scsalpha1; succinyl-CoA synthetase beta subunit: ScsbetaA, ScsbetaG.
* Succinate <=> Fumarate. Quinone + Succinate <=> Hydroquinone + Fumarate (R02164, EC 1.3.5.1). Catalysed by succinate dehydrogenase (ubiquinone) flavoprotein subunit: SdhA (121870772); succinate dehydrogenase (ubiquinone) iron-sulfur subunit: SdhB (121867982); succinate dehydrogenase (ubiquinone) cytochrome b560 subunit: SdhC (121876644); succinate dehydrogenase (ubiquinone) membrane anchor subunit: SdhD (121871942).
* L-Threonine <=> Glycine. L-Threonine <=> Glycine + Acetaldehyde (R00751, EC 4.1.2.48). Catalysed by threonine aldolase: 121860202, 121863623, 121877239, 121877660.
* L-Threonine <=> 2-Oxobutanoate. L-Threonine <=> 2-Oxobutanoate + Ammonia (R00996, EC 4.3.1.19). Catalysed by L-serine/L-threonine ammonia-lyase: 121854640.
* Fe-coproporphyrin III <=> Coproporphyrin III. Fe-coproporphyrin III + 2 H+ <=> Coproporphyrin III + Fe2+ (R11329, EC 4.99.1.9). Catalysed by protoporphyrin/coproporphyrin ferrochelatase: FeCH.
* Aminofructose 6-phosphate <=> Iminoerythrose 4-phosphate. Aminofructose 6-phosphate + D-Ribose 5-phosphate <=> Iminoerythrose 4-phosphate + Sedoheptulose 7-phosphate (R06590, EC 2.2.1.1). Catalysed by transketolase: 121862271.
* AMP <=> ADP. ADP + H2O <=> AMP + Orthophosphate (R00122, EC 3.6.1.5). Catalysed by apyrase: 121862735.
* AMP <=> ADP. ATP + AMP <=> 2 ADP (R00127, EC 2.7.4.3). Catalysed by adenylate kinase: Ak1 (121867305), Ak2 (121878267); adenylate kinase: Ak6 (121855813).
* AMP <=> IMP. AMP + H2O <=> IMP + Ammonia (R00181, EC 3.5.4.6). Catalysed by AMP deaminase: 121863303.
* IMP <=> 1-(5'-Phosphoribosyl)-5-formamido-4-imidazolecarboxamide. IMP + H2O <=> 1-(5'-Phosphoribosyl)-5-formamido-4-imidazolecarboxamide (R01127, EC 3.5.4.10). Catalysed by phosphoribosylaminoimidazolecarboxamide formyltransferase / IMP cyclohydrolase: 121872713.
* IMP <=> Xanthosine 5'-phosphate. IMP + NAD+ + H2O <=> Xanthosine 5'-phosphate + NADH + H+ (R01130, EC 1.1.1.205). Catalysed by IMP dehydrogenase: ras (121873696).
* Xanthosine 5'-phosphate <=> Xanthine. Xanthosine 5'-phosphate + Diphosphate <=> Xanthine + 5-Phospho-alpha-D-ribose 1-diphosphate (R02142, EC 2.4.2.8). Catalysed by hypoxanthine phosphoribosyltransferase: 121874160.
* Xanthosine 5'-phosphate <=> Xanthosine. Xanthosine 5'-phosphate + H2O <=> Xanthosine + Orthophosphate (R02719, EC 3.1.3.5). Catalysed by 5'-nucleotidase: Nt5b (121855458), 121876408; 5'-nucleotidase: 121859533.
* Xanthosine <=> Xanthine. Xanthosine + Orthophosphate <=> Xanthine + alpha-D-Ribose 1-phosphate (R02297, EC 2.4.2.1). Catalysed by purine-nucleoside phosphorylase: 121869062.
* AMP <=> ADP. Nucleoside triphosphate + AMP <=> NDP + ADP (R00333, EC 2.7.4.10). Catalysed by nucleoside-triphosphate--adenylate kinase: Ak3 (121877268).
* L-Asparagine <=> L-Aspartate. L-Asparagine + H2O <=> L-Aspartate + Ammonia (R00485, EC 3.5.1.1). Catalysed by L-asparaginase / beta-aspartyl-peptidase: 121874190.
* Sulfate <=> Adenylyl sulfate. ATP + Sulfate <=> Diphosphate + Adenylyl sulfate (R00529, EC 2.7.7.4). Catalysed by 3'-phosphoadenosine 5'-phosphosulfate synthase: Papss (121876779).
* N-Acetylornithine <=> L-Ornithine. N-Acetylornithine + H2O <=> Acetate + L-Ornithine (R00669, EC 3.5.1.14). Catalysed by aminoacylase: 121854745, 121854791, 121859454, 121859456.
* (S)-Lactate <=> Pyruvate. (S)-Lactate + NAD+ <=> Pyruvate + NADH + H+ (R00703, EC 1.1.1.27). Catalysed by L-lactate dehydrogenase: 121869160.
* Ethanol <=> Acetaldehyde. Ethanol + NADP+ <=> Acetaldehyde + NADPH + H+ (R00746, EC 1.1.1.2). Catalysed by alcohol dehydrogenase (NADP+): 121858559, 121869781, 121879740.
* Ethanol <=> Acetaldehyde. Ethanol + NAD+ <=> Acetaldehyde + NADH + H+ (R00754, EC 1.1.1.1). Catalysed by S-(hydroxymethyl)glutathione dehydrogenase / alcohol dehydrogenase: Fdh (121857888).
* 5-Phosphoribosylamine <=> 5-Phospho-alpha-D-ribose 1-diphosphate. 5-Phosphoribosylamine + Diphosphate + L-Glutamate <=> L-Glutamine + 5-Phospho-alpha-D-ribose 1-diphosphate + H2O (R01072, EC 2.4.2.14). Catalysed by amidophosphoribosyltransferase: 121865980.
* L-Leucine <=> 4-Methyl-2-oxopentanoate. L-Leucine + 2-Oxoglutarate <=> 4-Methyl-2-oxopentanoate + L-Glutamate (R01090, EC 2.6.1.42). Catalysed by branched-chain amino acid aminotransferase: Bcat.
* Butanoyl-CoA <=> Crotonoyl-CoA. Butanoyl-CoA + FAD <=> FADH2 + Crotonoyl-CoA (R01175, EC 1.3.3.6, 1.3.8.1, 1.3.8.7). Catalysed by acyl-CoA oxidase: ACOX1, 121861705, 121868797, 121875347; butyryl-CoA dehydrogenase: Arc42 (121870987); acyl-CoA dehydrogenase: Mcad (121878076); short-chain 2-methylacyl-CoA dehydrogenase: 121864223.
* alpha-D-Glucose <=> beta-D-Glucose (R01602, EC 5.1.3.3). Catalysed by aldose 1-epimerase: 121865465.
* beta-D-Glucose <=> beta-D-Glucose 6-phosphate. ATP + beta-D-Glucose <=> ADP + beta-D-Glucose 6-phosphate (R01600, EC 2.7.1.1). Catalysed by hexokinase: 121858699, Hex-A.
* beta-D-Glucose <=> beta-D-Glucose 6-phosphate. beta-D-Glucose + ADP <=> beta-D-Glucose 6-phosphate + AMP (R09086, EC 2.7.1.147). Catalysed by ADP-dependent glucokinase: 121864507.
* alpha-D-Glucose <=> alpha-D-Glucose 6-phosphate. ATP + alpha-D-Glucose <=> ADP + alpha-D-Glucose 6-phosphate (R01786, EC 2.7.1.1). Catalysed by hexokinase: 121858699, Hex-A.
* (S)-3-Hydroxybutanoyl-CoA <=> Acetoacetyl-CoA. (S)-3-Hydroxybutanoyl-CoA + NAD+ <=> Acetoacetyl-CoA + NADH + H+ (R01975, EC 1.1.1.35). Catalysed by 3-hydroxyacyl-CoA dehydrogenase: 121874871.
* 2-Hexaprenyl-3-methyl-5-hydroxy-6-methoxy-1,4-benzoquinone <=> Ubiquinone-6. 2-Hexaprenyl-3-methyl-5-hydroxy-6-methoxy-1,4-benzoquinone + S-Adenosyl-L-methionine <=> Ubiquinone-6 + S-Adenosyl-L-homocysteine (R02175, EC 2.1.1.64). Catalysed by polyprenyldihydroxybenzoate methyltransferase / 3-demethylubiquinol 3-O-methyltransferase: Coq3.
* Bilirubin <=> Bilirubin beta-diglucuronide. 2 UDP-glucuronate + Bilirubin <=> 2 UDP + Bilirubin beta-diglucuronide (R02389, EC 2.4.1.17). Catalysed by glucuronosyltransferase: 121856452, 121857483, 121858207, 121859298, 121866129, 121867542, 121871301, 121873672, 121873673, 121873674.
* Bilirubin beta-diglucuronide <=> D-Urobilinogen. Bilirubin beta-diglucuronide + 2 H2O + 3 Reduced acceptor <=> D-Urobilinogen + 2 D-Glucuronate + 3 Acceptor (R04979, EC 3.2.1.31). Catalysed by beta-glucuronidase: 121858588.
* (+)-Neomenthol <=> (-)-Menthone. (+)-Neomenthol + NADP+ <=> (-)-Menthone + NADPH + H+ (R02548, EC 1.1.1.208). Catalysed by (+)-neomenthol dehydrogenase: 121859116.
* Long-chain acyl-CoA <=> Long-chain alcohol. Long-chain acyl-CoA + 2 NADPH + 2 H+ <=> Long-chain alcohol + 2 NADP+ + CoA (R10104, EC 1.2.1.84). Catalysed by alcohol-forming fatty acyl-CoA reductase: 121867898, 121867899.
* (S)-3-Hydroxybutanoyl-CoA <=> Crotonoyl-CoA. (S)-3-Hydroxybutanoyl-CoA <=> Crotonoyl-CoA + H2O (R03026, EC 4.2.1.17). Catalysed by enoyl-CoA hydratase: Echs1 (121868291); enoyl-CoA hydratase / long-chain 3-hydroxyacyl-CoA dehydrogenase: Mtpalpha (121879971).
* (S)-2-Methylbutanoyl-CoA <=> 2-Methylbut-2-enoyl-CoA. (S)-2-Methylbutanoyl-CoA + Acceptor <=> 2-Methylbut-2-enoyl-CoA + Reduced acceptor (R03172, EC 1.3.8.1, 1.3.8.5, 1.3.8.7). Catalysed by butyryl-CoA dehydrogenase: Arc42; acyl-CoA dehydrogenase: Mcad; short-chain 2-methylacyl-CoA dehydrogenase: 121864223.
* Links (S)-2-Methylbutanoyl-CoA and CoA. (S)-2-Methylbutanoyl-CoA + Enzyme N6-(dihydrolipoyl)lysine <=> CoA + [Dihydrolipoyllysine-residue (2-methylpropanoyl)transferase] S-(2-methylbutanoyl)dihydrolipoyllysine (R03174, EC 2.3.1.168). Catalysed by 2-oxoisovalerate dehydrogenase E2 component (dihydrolipoyl transacylase): Dbct (121873662).
* 5-Phosphoribosylamine <=> 5'-Phosphoribosylglycinamide. ATP + 5-Phosphoribosylamine + Glycine <=> ADP + Orthophosphate + 5'-Phosphoribosylglycinamide (R04144, EC 6.3.4.13). Catalysed by phosphoribosylamine--glycine ligase / phosphoribosylglycinamide formyltransferase / phosphoribosylformylglycinamidine cyclo-ligase: Gart (121860996).
* 5'-Phosphoribosylglycinamide <=> 5'-Phosphoribosyl-N-formylglycinamide. 10-Formyltetrahydrofolate + 5'-Phosphoribosylglycinamide <=> Tetrahydrofolate + 5'-Phosphoribosyl-N-formylglycinamide (R04325, EC 2.1.2.2). Catalysed by phosphoribosylamine--glycine ligase / phosphoribosylglycinamide formyltransferase / phosphoribosylformylglycinamidine cyclo-ligase: Gart.
* 5'-Phosphoribosyl-N-formylglycinamide <=> 2-(Formamido)-N1-(5'-phosphoribosyl)acetamidine. ATP + 5'-Phosphoribosyl-N-formylglycinamide + L-Glutamine + H2O <=> ADP + Orthophosphate + 2-(Formamido)-N1-(5'-phosphoribosyl)acetamidine + L-Glutamate (R04463, EC 6.3.5.3). Catalysed by phosphoribosylformylglycinamidine synthase: Pfas (121874499).
* 2-(Formamido)-N1-(5'-phosphoribosyl)acetamidine <=> Aminoimidazole ribotide. ATP + 2-(Formamido)-N1-(5'-phosphoribosyl)acetamidine <=> ADP + Orthophosphate + Aminoimidazole ribotide (R04208, EC 6.3.3.1). Catalysed by phosphoribosylamine--glycine ligase / phosphoribosylglycinamide formyltransferase / phosphoribosylformylglycinamidine cyclo-ligase: Gart.
* 1-(5-Phospho-D-ribosyl)-5-amino-4-imidazolecarboxylate <=> Aminoimidazole ribotide. 1-(5-Phospho-D-ribosyl)-5-amino-4-imidazolecarboxylate <=> Aminoimidazole ribotide + CO2 (R04209, EC 4.1.1.21). Catalysed by phosphoribosylaminoimidazole carboxylase / phosphoribosylaminoimidazole-succinocarboxamide synthase: Paics (121866313).
* 1-(5-Phospho-D-ribosyl)-5-amino-4-imidazolecarboxylate <=> 1-(5'-Phosphoribosyl)-5-amino-4-(N-succinocarboxamide)-imidazole. ATP + 1-(5-Phospho-D-ribosyl)-5-amino-4-imidazolecarboxylate + L-Aspartate <=> ADP + Orthophosphate + 1-(5'-Phosphoribosyl)-5-amino-4-(N-succinocarboxamide)-imidazole (R04591, EC 6.3.2.6). Catalysed by phosphoribosylaminoimidazole carboxylase / phosphoribosylaminoimidazole-succinocarboxamide synthase: Paics.
* 1-(5'-Phosphoribosyl)-5-amino-4-(N-succinocarboxamide)-imidazole <=> 1-(5'-Phosphoribosyl)-5-amino-4-imidazolecarboxamide. 1-(5'-Phosphoribosyl)-5-amino-4-(N-succinocarboxamide)-imidazole <=> Fumarate + 1-(5'-Phosphoribosyl)-5-amino-4-imidazolecarboxamide (R04559, EC 4.3.2.2). Catalysed by adenylosuccinate lyase: Adsl (121861301).
* 1-(5'-Phosphoribosyl)-5-amino-4-imidazolecarboxamide <=> 1-(5'-Phosphoribosyl)-5-formamido-4-imidazolecarboxamide. 10-Formyltetrahydrofolate + 1-(5'-Phosphoribosyl)-5-amino-4-imidazolecarboxamide <=> Tetrahydrofolate + 1-(5'-Phosphoribosyl)-5-formamido-4-imidazolecarboxamide (R04560, EC 2.1.2.3). Catalysed by phosphoribosylaminoimidazolecarboxamide formyltransferase / IMP cyclohydrolase: 121872713.
* (2S,3S)-3-Hydroxy-2-methylbutanoyl-CoA <=> 2-Methylacetoacetyl-CoA. (2S,3S)-3-Hydroxy-2-methylbutanoyl-CoA + NAD+ <=> 2-Methylacetoacetyl-CoA + NADH + H+ (R04203, EC 1.1.1.178, 1.1.1.35). Catalysed by 3-hydroxyacyl-CoA dehydrogenase: 121874871; 3-hydroxyacyl-CoA dehydrogenase / 3-hydroxy-2-methylbutyryl-CoA dehydrogenase: 121875227, 121875315.
* (2S,3S)-3-Hydroxy-2-methylbutanoyl-CoA <=> 2-Methylbut-2-enoyl-CoA. (2S,3S)-3-Hydroxy-2-methylbutanoyl-CoA <=> 2-Methylbut-2-enoyl-CoA + H2O (R04204, EC 4.2.1.17). Catalysed by enoyl-CoA hydratase: Echs1; enoyl-CoA hydratase / long-chain 3-hydroxyacyl-CoA dehydrogenase: Mtpalpha.
* Chlorophyllide <=> Chlorophyll a. Chlorophyll a + H2O <=> Chlorophyllide + Phytol (R05618, EC 3.1.1.14). Catalysed by chlorophyllase: 121854997.
* Chlorophyllide b <=> Chlorophyll b. Chlorophyll b + H2O <=> Chlorophyllide b + Phytol (R09068, EC 3.1.1.14). Catalysed by chlorophyllase: 121854997.
* Lathosterol <=> 7-Dehydrocholesterol. Lathosterol + 2 Ferrocytochrome b5 + Oxygen + 2 H+ <=> 7-Dehydrocholesterol + 2 Ferricytochrome b5 + 2 H2O (R07215, EC 1.14.19.20). Catalysed by Delta7-sterol 5-desaturase: 121876801.
* 1,7-Dimethylxanthine <=> 1,7-Dimethyluric acid. 1,7-Dimethylxanthine + Oxygen + H2O <=> 1,7-Dimethyluric acid + Hydrogen peroxide (R07977, EC 1.17.3.2). Catalysed by xanthine dehydrogenase/oxidase: ry (121855940), 121863052, 121873153.
* alpha-D-Glucose <=> alpha-D-Glucose 6-phosphate. alpha-D-Glucose + ADP <=> alpha-D-Glucose 6-phosphate + AMP (R09085, EC 2.7.1.147). Catalysed by ADP-dependent glucokinase: 121864507.
* Very-long-chain (3R)-3-hydroxyacyl-CoA <=> Very-long-chain 3-oxoacyl-CoA. Very-long-chain (3R)-3-hydroxyacyl-CoA + NADP+ <=> Very-long-chain 3-oxoacyl-CoA + NADPH + H+ (R10826, EC 1.1.1.330). Catalysed by 17beta-estradiol 17-dehydrogenase / very-long-chain 3-oxoacyl-CoA reductase: spidey (121857081).
* Very-long-chain (3R)-3-hydroxyacyl-CoA <=> Very-long-chain trans-2,3-dehydroacyl-CoA. Very-long-chain (3R)-3-hydroxyacyl-CoA <=> Very-long-chain trans-2,3-dehydroacyl-CoA + H2O (R10827, EC 4.2.1.134). Catalysed by very-long-chain (3R)-3-hydroxyacyl-CoA dehydratase: Hacd1 (121861518), Hacd2 (121871436).
* Very-long-chain trans-2,3-dehydroacyl-CoA <=> Very-long-chain acyl-CoA. Very-long-chain acyl-CoA + NADP+ <=> Very-long-chain trans-2,3-dehydroacyl-CoA + NADPH + H+ (R10828, EC 1.3.1.93). Catalysed by very-long-chain enoyl-CoA reductase: Sc2 (121875625).
* UDP-glucose <=> D-Glucose 1-phosphate. UDP-glucose + H2O <=> UMP + D-Glucose 1-phosphate (R00287, EC 3.6.1.9). Catalysed by ectonucleotide pyrophosphatase/phosphodiesterase family member 1/3: 121855607, 121857674, 121868619, 121873563, 121879030.
* UDP-glucose <=> D-Glucose 1-phosphate. UTP + D-Glucose 1-phosphate <=> Diphosphate + UDP-glucose (R00289, EC 2.7.7.9). Catalysed by UTP--glucose-1-phosphate uridylyltransferase: 121855000, 121868847.
* UDP-glucose <=> Amylose. UDP-glucose + Amylose <=> UDP + Amylose (R00292, EC 2.4.1.11). Catalysed by glycogen synthase: GlyS (121868301); glycogenin: 121868386.
* D-Fructose <=> D-Fructose 6-phosphate. ATP + D-Fructose <=> ADP + D-Fructose 6-phosphate (R00760, EC 2.7.1.1). Catalysed by hexokinase: 121858699, Hex-A.
* Sucrose <=> D-Fructose. Sucrose + H2O <=> D-Fructose + D-Glucose (R00801, EC 3.2.1.20). Catalysed by alpha-glucosidase: 121853629, 121865991, 121870348, 121875883, 121875884; maltase-glucoamylase: 121857099; lysosomal alpha-glucosidase: 121869389, 121872613.
* UDP-glucose <=> alpha,alpha'-Trehalose 6-phosphate. UDP-glucose + alpha-D-Glucose 6-phosphate <=> UDP + alpha,alpha'-Trehalose 6-phosphate (R02737, EC 2.4.1.15). Catalysed by trehalose 6-phosphate synthase/phosphatase: Tps1 (121861358).
* alpha,alpha'-Trehalose 6-phosphate <=> alpha,alpha-Trehalose. alpha,alpha'-Trehalose 6-phosphate + H2O <=> alpha,alpha-Trehalose + Orthophosphate (R02778, EC 3.1.3.12). Catalysed by trehalose 6-phosphate synthase/phosphatase: Tps1.
* (S)-3-Methyl-2-oxopentanoic acid + Enzyme N6-(lipoyl)lysine <=> [Dihydrolipoyllysine-residue (2-methylpropanoyl)transferase] S-(2-methylbutanoyl)dihydrolipoyllysine + CO2 (R04225, EC 1.2.4.4). Catalysed by 2-oxoisovalerate dehydrogenase E1 component subunit alpha: BckdhA (121872725); 2-oxoisovalerate dehydrogenase E1 component subunit beta: BckdhB (121873281).
* Episterol + 2 Ferrocytochrome b5 + Oxygen + 2 H+ <=> 5,7,24(28)-Ergostatrienol + 2 Ferricytochrome b5 + 2 H2O (R07505). Catalysed by Delta7-sterol 5-desaturase: 121876801.
* Enzyme N6-(dihydrolipoyl)lysine + NAD+ <=> Enzyme N6-(lipoyl)lysine + NADH + H+ (R07618, EC 1.8.1.4). Catalysed by dihydrolipoyl dehydrogenase: 121858271.

[Other genes on the map]
* 121864255: pyruvate dehydrogenase protein X component, mitochondrial-like [K13997]
* 121872921: inositol monophosphatase 3-like isoform X1 [K15759; EC 3.1.3.7]

This pathway is Biosynthesis of secondary metabolites - Homarus americanus (American lobster).
KEGG pathway hame01110

[Modules complete in this genome]
* C10-C20 isoprenoid biosynthesis, non-plant eukaryotes (M00367)
* Heme biosynthesis, animals and fungi, glycine => heme (M00868)
